A KEGG organism pathway
Organism: Acinetobacter sp. C32I
Projected from a reference pathway through KEGG orthologs, so not all of it need apply to this organism.
Only part of this genome's gene assignments is listed here.

[Reactions]
- Choline => Betaine aldehyde. Choline + Acceptor <=> Betaine aldehyde + Reduced acceptor (R01025, EC 1.1.99.1). Catalysed by choline dehydrogenase: betA (NDN13_10625).
- L-Methionine => S-Adenosyl-L-methionine. Orthophosphate + Diphosphate + S-Adenosyl-L-methionine <=> ATP + L-Methionine + H2O (R00177, EC 2.5.1.6). Catalysed by S-adenosylmethionine synthetase: metK (NDN13_02910).
- 10-Formyltetrahydrofolate => Tetrahydrofolate. 10-Formyltetrahydrofolate + H2O <=> Formate + Tetrahydrofolate (R00944, EC 3.5.1.10). Catalysed by formyltetrahydrofolate deformylase: purU (NDN13_16945).
- 10-Formyltetrahydrofolate <=> Tetrahydrofolate. 10-Formyltetrahydrofolate + 1-(5'-Phosphoribosyl)-5-amino-4-imidazolecarboxamide <=> Tetrahydrofolate + 1-(5'-Phosphoribosyl)-5-formamido-4-imidazolecarboxamide (R04560, EC 2.1.2.3). Catalysed by phosphoribosylaminoimidazolecarboxamide formyltransferase / IMP cyclohydrolase: purH (NDN13_07830).

[Other genes on the map]
- lpdA (NDN13_18770): dihydrolipoyl dehydrogenase [K00382; EC 1.8.1.4]

The pathway described above: One carbon pool by folate - Acinetobacter sp. C32I
KEGG pathway accx00670
Class: Metabolism > Metabolism of cofactors and vitamins
